Xylene degradation in Lactobacillus acidophilus (strain ATCC 700396 / NCK56 / N2 / NCFM)
Subsystem of Path2Models BMID000000141178, a genome-scale metabolic model of Lactobacillus acidophilus (strain ATCC 700396 / NCK56 / N2 / NCFM). It holds 2 reactions and 2 genes.
The model assigns no subsystems; reactions are grouped by the KEGG pathway of their KEGG reaction, so a group may be only a fragment of its pathway. Arrows are two-way because the pipeline did not curate directions.

- H(+) + NADH(2-) + acetyl-CoA(4-) <=> CoA + acetaldehyde + NAD(+) in the intracellular. acetaldehyde:NAD+ oxidoreductase (CoA-acetylating) (EC 1.2.1.10), encoded by LBA0461.
- 2-Hydroxy-5-methyl-cis,cis-muconate <=> 5-methyl-2-oxo-3-hexene-1,6-dioate in the intracellular. 2-Hydroxy-5-methyl-cis,cis-muconate 2-Oxo-5-methyl-cis-muconate isomerase (EC 5.3.2.-), encoded by LBA1342.